The Consensus Genome-Scale Metabolic Model of Yeast (hongzhonglu/digital_cell_course): Growth
Organism: Saccharomyces cerevisiae S288C
9 reactions.

- lipid backbone + lipid chain -> lipid in the cytoplasm. lipid pseudoreaction - merge, no gene assigned. PMID 18687109. pseudo-reaction part of the SLIMEr formalism (PR #112); units in mg/gDWh
- 55.3 ATP + 55.3 H2O + lipid + protein + carbohydrate + RNA + DNA + cofactor + ion -> 55.3 ADP + biomass + 55.3 H+ + 55.3 phosphate in the cytoplasm. biomass pseudoreaction, no gene assigned.
- ATP + H2O -> ADP + H+ + phosphate in the cytoplasm. non-growth associated maintenance reaction, no gene assigned.
- 0.527012 Ala-tRNA(Ala) + 0.184592 Arg-tRNA(Arg) + 0.11682 Asn-tRNA(Asn) + 0.341731 Asp-tRNA(Asp) + 0.00758126 Cys-tRNA(Cys) + 0.12107 Gln-tRNA(Gln) + 0.34667 Glu-tRNA(Glu) + 0.333575 Gly-tRNA(Gly) + 0.0761572 His-tRNA(His) + 0.22135 Ile-tRNA(Ile) + 0.340467 Leu-tRNA(Leu) + 0.328751 Lys-tRNA(Lys) + 0.0582379 Met-tRNA(Met) + 0.153808 Phe-tRNA(Phe) + 0.189187 Pro-tRNA(Pro) + 0.212964 Ser-tRNA(Ser) + 0.219857 Thr-tRNA(Thr) + 0.0326224 Trp-tRNA(Trp) + 0.117165 Tyr-tRNA(Tyr) + 0.30394 Val-tRNA(Val) -> 0.527012 tRNA(Ala) + 0.184592 tRNA(Arg) + 0.11682 tRNA(Asn) + 0.341731 tRNA(Asp) + 0.00758126 tRNA(Cys) + 0.12107 tRNA(Gln) + 0.34667 tRNA(Glu) + 0.333575 tRNA(Gly) + 0.0761572 tRNA(His) + 0.22135 tRNA(Ile) + 0.340467 tRNA(Leu) + 0.328751 tRNA(Lys) + 0.0582379 tRNA(Met) + 0.153808 tRNA(Phe) + 0.189187 tRNA(Pro) + 0.212964 tRNA(Ser) + 0.219857 tRNA(Thr) + 0.0326224 tRNA(Trp) + 0.117165 tRNA(Tyr) + 0.30394 tRNA(Val) + protein in the cytoplasm. protein pseudoreaction, no gene assigned.
- 0.748515 (1->3)-beta-D-glucan [cell envelope] + 0.250092 (1->6)-beta-D-glucan [cell envelope] + 0.361415 glycogen [cytoplasm] + 0.71094 mannan [cytoplasm] + 0.138276 trehalose [cytoplasm] -> carbohydrate [cytoplasm]. carbohydrate pseudoreaction, no gene assigned.
- 0.0445348 AMP + 0.0432762 CMP + 0.0445348 GMP + 0.0579921 UMP -> RNA in the cytoplasm. RNA pseudoreaction, no gene assigned.
- 0.0036 dAMP + 0.0024 dCMP + 0.0024 dGMP + 0.0036 dTMP -> DNA in the cytoplasm. DNA pseudoreaction, no gene assigned.
- 0.00019 CoA + 1e-05 FAD + 0.00265 NAD + 0.00015 NADH + 0.00057 NADP(+) + 0.0027 NADPH + 0.00099 riboflavin + 1.2e-06 TDP + 6.34e-05 THF + 1e-06 heme a -> cofactor in the cytoplasm. cofactor pseudoreaction, no gene assigned. added for BiomassUpdate (PR #174)
- 3.04e-05 iron(2+) + 0.00363 potassium + 0.00397 sodium + 0.02 sulphate + 0.00129 chloride + 0.00273 Mn(2+) + 0.000748 Zn(2+) + 0.000217 Ca(2+) + 0.00124254 Mg(2+) + 0.000659 Cu2(+) -> ion in the cytoplasm. ion pseudoreaction, no gene assigned. added for BiomassUpdate (PR #174)